Carnobacterium_maltaromaticum_A39_bc83_testmultiplegenomes (TheMEMOLab/SalmonMicrobialGenomeAtlas_SMGA): biotin biosynthesis I
Organism: Carnobacterium maltaromaticum
6 reactions and 5 genes.
The model file names no subsystems; reactions are grouped by the subsystem or pathway that their identifiers have in BiGG, VMH, KEGG or MetaCyc, so a group may be only a fragment of its pathway.

1. 3 oxo pimeloyl acp methyl ester reductase, EC 1.1.1.100
   H+ + NADPH + 3-Ketopimeloyl-ACP-methyl-esters ⇌ NADP+ + 3-hydroxypimeloyl-ACP-methyl-esters  (cytosol)
   Genes: Carnobacterium_maltaromaticum_A39_bc83__testmultiplegenomes.RAST.CDS.2301

2. RXN 11481c, EC 4.2.1.59
   3-hydroxypimeloyl-ACP-methyl-esters → H2O + Enoylpimeloyl-ACP-methyl-esters  (cytosol)
   Genes: Carnobacterium_maltaromaticum_A39_bc83__testmultiplegenomes.RAST.CDS.2297

3. 3 oxo glutaryl acp methyl ester synthase
   Malonyl-[acyl-carrier protein] + Malonyl-acp-methyl-ester ⇌ CO2 + ACP + 3-Ketoglutaryl-ACP-methyl-ester  (cytosol)
   Genes: Carnobacterium_maltaromaticum_A39_bc83__testmultiplegenomes.RAST.CDS.2300 or Carnobacterium_maltaromaticum_A39_bc83__testmultiplegenomes.RAST.CDS.2299

4. 3 oxo glutaryl acp methyl ester reductase, EC 1.1.1.100
   H+ + NADPH + 3-Ketoglutaryl-ACP-methyl-ester ⇌ NADP+ + 3-Hydroxyglutaryl-ACP-methyl-ester  (cytosol)
   Genes: Carnobacterium_maltaromaticum_A39_bc83__testmultiplegenomes.RAST.CDS.2301

5. RXN 11477c, EC 4.2.1.59
   3-Hydroxyglutaryl-ACP-methyl-ester → H2O + Enoylglutaryl-ACP-methyl-esters  (cytosol)
   Genes: Carnobacterium_maltaromaticum_A39_bc83__testmultiplegenomes.RAST.CDS.2297

6. RXN 11478c, EC 1.3.1.10
   H+ + NADPH + Enoylglutaryl-ACP-methyl-esters ⇌ NADP+ + Glutaryl-ACP-methyl-esters  (cytosol)
   Genes: Carnobacterium_maltaromaticum_A39_bc83__testmultiplegenomes.RAST.CDS.2724